iMF721_SMBL3FBC2 (mfondi/CDKL5_recombinant_production): Streptomycin biosynthesis
Organism: an organism or community that the file does not name
3 reactions and 4 genes.
The model file names no subsystems; reactions are grouped by the subsystem or pathway that their identifiers have in BiGG, VMH, KEGG or MetaCyc, so a group may be only a fragment of its pathway.

1. dTTP:alpha-D-glucose-1-phosphate thymidylyltransferase, EC 2.7.7.33
   Glucose-1-phosphate + TTP <-> PPi + dTDPglucose  (cytosol)
   Genes: PSHA_RS12945

2. 1D-myo-Inositol 3-phosphate phosphahydrolase, EC 3.1.3.25
   H2O + Inositol 3-phosphate -> Phosphate + H+ + L-Inositol  (cytosol)
   Genes: PSHA_RS01600 and PSHA_RS01020

3. ATP:D-glucose 6-phosphotransferase, EC 2.7.1.2
   ATP + D-Glucose <-> ADP + D-glucose-6-phosphate  (cytosol)
   Genes: PSHA_RS06705